L_acidophilus_NCFM (cumbof/muODE): NAD biosynthesis from 2-amino-3-carboxymuconate semialdehyde
Organism: an organism or community that the file does not name
3 reactions and 2 genes.

reaction | equation | compartment | EC | gene rule | PMID
ATP:nicotinamide-nucleotide adenylyltransferase | ATP + Nicotinamide ribonucleotide <-> PPi + NAD | cytosol | 2.7.7.18 | NC_006814_3_1448 | -
ATP:nicotinamide-nucleotide adenylyltransferase | ATP + Nicotinate ribonucleotide <-> PPi + Deamido-NAD | cytosol | 2.7.7.18 | NC_006814_3_1448 | -
deamido-NAD+:ammonia ligase (AMP-forming) | ATP + NH3 + Deamido-NAD -> PPi + 2 H+ + NAD + AMP | cytosol | 6.3.1.5 | NC_006814_3_496 | -